AGORA2 Staphylococcus aureus subsp aureus CIG1750: Valine, leucine, and isoleucine metabolism
Organism: Staphylococcus aureus subsp aureus CIG1750
33 reactions and 26 genes.

- 2-methylbutanoyl-CoA(4-) + dihydrolipoamide <=> S-(2-Methylbutanoyl)-dihydrolipoamide + CoA in the cytosol. (S)-2-methylbutanoyl-CoA:enzyme N6-(dihydrolipoyl)lysine S-(2-methylbutanoyl)transferase (EC 2.3.1.168), encoded by DH54_RS15445. MetaNetX MNXR80058.
- dihydrolipoamide + Isovaleryl-CoA <=> S-(2-Methylbutanoyl)-dihydrolipoamide + CoA in the cytosol. 3-methylbutanoyl-CoA:enzyme N6-(dihydrolipoyl)lysine (EC 2.3.1.168), encoded by DH54_RS15445. MetaNetX MNXR80105.
- 2-Methyl-1-hydroxybutyl-TPP + lipoamide <=> S-(2-Methylbutanoyl)-dihydrolipoamide + Thiamine diphosphate in the cytosol. LPAMMBT2 (EC 1.2.4.4), encoded by DH54_RS15455 and DH54_RS15450. MetaNetX MNXR80309.
- 3-methyl-2-oxobutanoate + H+ + Thiamine diphosphate => 2-Methyl-1-hydroxypropyl-TPP + CO2 in the cytosol. Branched-chain alpha-keto acid dehydrogenase, E1 component, beta subunit (EC 1.2.4.4), encoded by DH54_RS15450 and DH54_RS15455. MetaNetX MNXR75110.
- 2-Methyl-1-hydroxypropyl-TPP + lipoamide <=> S-(2-Methylpropanoyl)-dihydrolipoamide + Thiamine diphosphate in the cytosol. LPAMMPT (EC 1.2.4.4), encoded by DH54_RS15450 and DH54_RS15455. MetaNetX MNXR80306.
- dihydrolipoamide + isobutyryl-CoA(4-) <=> S-(2-Methylpropanoyl)-dihydrolipoamide + CoA in the cytosol. 2-methylpropanoyl-coa[c]:enzyme N6-(dihydrolipoyl)lysine (EC 2.3.1.168), encoded by DH54_RS15445. MetaNetX MNXR79575.
- 3-methyl-2-oxopentanoate + H+ + Thiamine diphosphate => 2-Methyl-1-hydroxybutyl-TPP + CO2 in the cytosol. 3 methyl 2 oxopentanoate decarboxylase (EC 1.2.4.4), encoded by DH54_RS15455 and DH54_RS15450. MetaNetX MNXR80308.
- 4-methyl-2-oxopentanoate + H+ + Thiamine diphosphate => 3-Methyl-1-hydroxybutyl-TPP + CO2 in the cytosol. 4-methyl-2-oxopentanoate decarboxylase (EC 1.2.4.4), encoded by DH54_RS15450 and DH54_RS15455. MetaNetX MNXR75112.
- 3-Methyl-1-hydroxybutyl-TPP + lipoamide <=> S-(3-Methylbutanoyl)-dihydrolipoamide + Thiamine diphosphate in the cytosol. LPAMMBT (EC 1.2.4.4), encoded by DH54_RS15455 and DH54_RS15450. MetaNetX MNXR80307.
- 2-Oxobutanoate + Hydroxy ethyl Thiamin diphosphate <=> (S)-2-Aceto-2-hydroxybutanoate + Thiamine diphosphate in the cytosol. (S)-2-Aceto-2-hydroxybutanoate pyruvate-lyase (carboxylating) (EC 2.2.1.6), encoded by 931439.3.2731_6.peg or 931439.3.2732_7.peg. MetaNetX MNXR79679.
- (S)-2-Aceto-2-hydroxybutanoate <=> (R)-3-Hydroxy-3-methyl-2-oxopentanoate in the cytosol. (S)-2-Aceto-2-hydroxybutanoate isomerase (EC 1.1.1.86, 5.4.99.3), encoded by DH54_RS18180. MetaNetX MNXR76597.
- (R)-2,3-Dihydroxy-3-methylpentanoate + NADP+ <=> (R)-3-Hydroxy-3-methyl-2-oxopentanoate + H+ + NADPH in the cytosol. (R)-2,3-Dihydroxy-3-methylpentanoate:NADP+ oxidoreductase (EC 1.1.1.86), encoded by DH54_RS18180. MetaNetX MNXR83171.
- (S)-2-Aceto-2-hydroxybutanoate + H+ + NADPH <=> (R)-2,3-Dihydroxy-3-methylpentanoate + NADP+ in the cytosol. ketol-acid reductoisomerase (2-Acetolactate) (EC 1.1.1.86), encoded by 931439.3.2733.peg.
- (R)-2,3-Dihydroxy-3-methylpentanoate => 3-methyl-2-oxopentanoate + H2O in the cytosol. Dihydroxy-acid dehydratase (2,3-dihydroxy-3-methylpentanoate) (EC 4.2.1.9), encoded by 931439.3.2730.peg. MetaNetX MNXR79704.
- 2-Oxoglutarate + L-isoleucine <=> 3-methyl-2-oxopentanoate + L-glutamate in the cytosol. Isoleucine Transaminase (EC 2.6.1.42), encoded by 931439.3.985_18.peg. Rhea 24804; KEGG R02199; MetaNetX MNXR96228.
- 2-Oxoglutarate + L-leucine <=> 4-methyl-2-oxopentanoate + L-glutamate in the cytosol. Leucine Transaminase (EC 2.6.1.42, 2.6.1.6, 2.6.1.67), encoded by 931439.3.985_18.peg. Rhea 18324; KEGG R01090; MetaNetX MNXR96229.
- 2-Oxoglutarate + L-valine <=> 3-methyl-2-oxobutanoate + L-glutamate in the cytosol. Valine Transaminase (EC 2.6.1.42, 2.6.1.6), encoded by 931439.3.985_18.peg. KEGG R01214; MetaNetX MNXR96230.
- 3-Carboxy-3-hydroxy-4-methylpentanoate + CoA + H+ <=> 3-methyl-2-oxobutanoate + Acetyl-CoA + H2O in the cytosol. 3-methyl-2-oxobutanoate synthase (EC 2.3.3.13, 4.1.3.12), encoded by 931439.3.2734.peg. MetaNetX MNXR3135.
- H+ + Pyruvate + Thiamine diphosphate => CO2 + Hydroxy ethyl Thiamin diphosphate in the cytosol. pyruvatethiamin diphosphate acetaldehydetransferase (EC 2.2.1.6), encoded by DH54_RS08725 or (DH54_RS18170 and DH54_RS18175) or DH54_RS05325 or (DH54_RS12170 and DH54_RS12165). MetaNetX MNXR73600.
- (S)-2-Acetolactate + Thiamine diphosphate <=> Hydroxy ethyl Thiamin diphosphate + Pyruvate in the cytosol. 2-Acetolactate pyruvate-lyase (carboxylating) (EC 2.2.1.6), encoded by 931439.3.2731_6.peg or 931439.3.2732_7.peg. MetaNetX MNXR70454.
- S-Acetyldihydrolipoamide + Thiamine diphosphate => Hydroxy ethyl Thiamin diphosphate + lipoamide in the cytosol. Lipoamide synthase (EC 1.2.4.1), encoded by DH54_RS12170 and DH54_RS12165. MetaNetX MNXR79609.
- 2 2-methylbutanoyl-CoA(4-) + O2 => 2 2-methylcrotonoyl-CoA(4-) + 2 H2O in the cytosol. (S)-2-methylbutanoyl-CoA:oxygen 2,3-oxidoreductase (EC 1.3.8.1), encoded by DH54_RS05690 or DH54_RS08665. MetaNetX MNXR79601.
- (R)-2,3-Dihydroxy-3-methylbutanoate => 3-methyl-2-oxobutanoate + H2O in the cytosol. dihydroxy-acid dehydratase (2,3-dihydroxy-3-methylbutanoate) (EC 4.2.1.9), encoded by 931439.3.2730.peg. MetaNetX MNXR68691.
- 3-hydroxy-2-methylpropanoate + NAD+ => 2-methyl-3-oxopropanoate + H+ + NADH in the cytosol. 3 hydroxyisobutyrate dehydrogenase (EC 1.1.1.31), encoded by DH54_RS08925 or DH54_RS05975. MetaNetX MNXR2960.
- D-erythro-3-Methylmalate + NAD+ => 2-Oxobutanoate + CO2 + NADH in the cytosol. (2R,3S)-3-methylmalate:NAD+ oxidoreductase, encoded by 931439.3.2735.peg.
- 3-Carboxy-2-hydroxy-4-methylpentanoate + NAD+ <=> 3-Carboxy-4-methyl-2-oxopentanoate + H+ + NADH in the cytosol. 3-isopropylmalate dehydrogenase (EC 1.1.1.85), encoded by 931439.3.2735.peg. MetaNetX MNXR3132.
- 3-Carboxy-4-methyl-2-oxopentanoate + H+ => 4-methyl-2-oxopentanoate + CO2 in the cytosol. 2-Oxo-4-methyl-3-carboxypentanoate decarboxylation (EC 1.1.1.85), no gene assigned. MetaNetX MNXR3962.
- 3-Carboxy-2-hydroxy-4-methylpentanoate <=> 2-Isopropylmaleate + H2O in the cytosol. 3-isopropylmalate dehydratase (EC 4.2.1.33), encoded by 931439.3.2736_15.peg or 931439.3.2737_16.peg. MetaNetX MNXR3134.
- 2-Isopropylmaleate + H2O <=> 3-Carboxy-3-hydroxy-4-methylpentanoate in the cytosol. 2-isopropylmalate hydratase (EC 4.2.1.33), encoded by 931439.3.2736_15.peg or 931439.3.2737_16.peg. MetaNetX MNXR3133.
- (R)-2,3-Dihydroxy-3-methylbutanoate + NADP+ <=> (S)-2-Acetolactate + H+ + NADPH in the cytosol. ketol-acid reductoisomerase (2,3-dihydroxy-3-methylbutanoate) (EC 1.1.1.86), encoded by 931439.3.2733.peg. MetaNetX MNXR69294.
- (S)-2-Acetolactate <=> 2-Oxo-3-hydroxyisovalerate in the cytosol. (S)-2-Acetolactate isomerase (EC 5.4.99.3, 1.1.1.86), encoded by 931439.3.2733.peg. MetaNetX MNXR74397.
- (R)-2,3-Dihydroxy-3-methylbutanoate + NADP+ <=> 2-Oxo-3-hydroxyisovalerate + H+ + NADPH in the cytosol. ketol-acid reductoisomerase (2,3-dihydroxy-3-methylbutanoate) (EC 1.1.1.86), encoded by 931439.3.2733.peg. MetaNetX MNXR74267.
- 2-methylacetoacetyl-CoA(4-) + CoA => Acetyl-CoA + Propanoyl-CoA in the cytosol. 2-Methylacetyl-CoA thiolase (EC 2.3.1.16), encoded by DH54_RS14905 or DH54_RS08920 or DH54_RS09940. MetaNetX MNXR342.

Genes: DH54_RS18180, DH54_RS15445, DH54_RS15450, DH54_RS15455, 931439.3.2734.peg, 931439.3.2731_6.peg, 931439.3.2732_7.peg, DH54_RS08725, DH54_RS18170, DH54_RS18175, DH54_RS05325, DH54_RS12170, DH54_RS12165, DH54_RS05690, DH54_RS08665, 931439.3.2733.peg, 931439.3.2730.peg, DH54_RS08925, DH54_RS05975, 931439.3.985_18.peg, 931439.3.2735.peg, 931439.3.2736_15.peg, 931439.3.2737_16.peg, DH54_RS14905, DH54_RS08920, DH54_RS09940